# Metabolic pathways - Amycolatopsis sp. BJA-103 (part 4 of 9)
KEGG pathway amyb01100
Organism: Amycolatopsis sp. BJA-103 (Prokaryotes > Bacteria > Actinomycetota > Amycolatopsis)
Projected from a reference pathway through KEGG orthologs, so not all of it need apply to this organism.

## Phenylacetate degradation, phenylaxetate => acetyl-CoA/succinyl-CoA (module M00878, partly present)
7. 5-Carboxy-2-pentenoyl-CoA <=> (3S)-3-Hydroxyadipyl-CoA. 5-Carboxy-2-pentenoyl-CoA + H2O <=> (3S)-3-Hydroxyadipyl-CoA (R06942, EC 4.2.1.17). Catalysed by enoyl-CoA hydratase: BKN51_15215, BKN51_25080, BKN51_36940; 3-hydroxyacyl-CoA dehydrogenase / enoyl-CoA hydratase / 3-hydroxybutyryl-CoA epimerase: BKN51_26915.
8. (3S)-3-Hydroxyadipyl-CoA <=> 3-Oxoadipyl-CoA. (3S)-3-Hydroxyadipyl-CoA + NAD+ <=> 3-Oxoadipyl-CoA + NADH + H+ (R06941, EC 1.1.1.157, 1.1.1.35). Catalysed by 3-hydroxybutyryl-CoA dehydrogenase: BKN51_07155, BKN51_15185, BKN51_26090, BKN51_28020, BKN51_31815, BKN51_32145; 3-hydroxyacyl-CoA dehydrogenase / enoyl-CoA hydratase / 3-hydroxybutyryl-CoA epimerase: BKN51_26915.
9. 3-Oxoadipyl-CoA <=> Succinyl-CoA. Succinyl-CoA + Acetyl-CoA <=> CoA + 3-Oxoadipyl-CoA (R00829, EC 2.3.1.16). Catalysed by acetyl-CoA acyltransferase: BKN51_05720, BKN51_11850, BKN51_40505.

## Lysine degradation, bacteria, L-lysine => glutarate => succinate/acetyl-CoA (module M00957, partly present)
1. L-Lysine <=> 5-Aminopentanamide. L-Lysine + Oxygen <=> 5-Aminopentanamide + CO2 + H2O (R00449, EC 1.13.12.2). Catalysed by lysine 2-monooxygenase: BKN51_07110, BKN51_16800.
2. 5-Aminopentanamide <=> 5-Aminopentanoate. 5-Aminopentanamide + H2O <=> 5-Aminopentanoate + Ammonia (R02273, EC 3.5.1.30). Catalysed by 5-aminopentanamidase: BKN51_16805.
3. 5-Aminopentanoate <=> 5-Oxopentanoate. 5-Aminopentanoate + 2-Oxoglutarate <=> 5-Oxopentanoate + L-Glutamate (R02274, EC 2.6.1.48). Catalysed by 4-aminobutyrate aminotransferase / (S)-3-amino-2-methylpropionate transaminase / 5-aminovalerate transaminase: BKN51_40035.
4. 5-Oxopentanoate <=> Glutarate. 5-Oxopentanoate + NAD+ + H2O <=> Glutarate + NADH + H+ (R02401, EC 1.2.1.20). Catalysed by succinate-semialdehyde dehydrogenase / glutarate-semialdehyde dehydrogenase: gabD2, BKN51_08610, BKN51_26820.
5. Glutarate + 2-Oxoglutarate <=> (S)-2-Hydroxyglutarate + Succinate. Reaction R12216. No gene is listed for this step.
6. (S)-2-Hydroxyglutarate <=> 2-Oxoglutarate. (S)-2-Hydroxyglutarate + Quinone <=> 2-Oxoglutarate + Hydroquinone (R12217, EC 1.1.5.13). Catalysed by (S)-2-hydroxyglutarate dehydrogenase: BKN51_35020.
7. From the product of step 4: Glutarate <=> Glutaryl-CoA. Reaction R13035. No gene is listed for this step.
8. Glutaryl-CoA <=> Crotonoyl-CoA. Glutaryl-CoA + Electron-transferring flavoprotein <=> Crotonoyl-CoA + Reduced electron-transferring flavoprotein + CO2 (R02488, EC 1.3.8.6). Catalysed by glutaryl-CoA dehydrogenase: BKN51_03555, BKN51_21765.
9. Crotonoyl-CoA <=> (S)-3-Hydroxybutanoyl-CoA. Reaction R03026 (BKN51_15215, BKN51_25080, BKN51_36940, BKN51_26915), as in step 26 of module M00087.
10. (S)-3-Hydroxybutanoyl-CoA <=> Acetoacetyl-CoA. Reaction R01975 (BKN51_26915), as in step 27 of module M00087.
11. Acetoacetyl-CoA <=> Acetyl-CoA. Reaction R00238 (BKN51_01040, BKN51_05125, BKN51_05245, BKN51_05265, BKN51_25245, BKN51_26920, BKN51_27870, BKN51_33270, BKN51_05720, BKN51_11850, BKN51_40505), as in step 28 of module M00087.

## Methionine salvage pathway (module M00034, partly present)
1. L-Methionine <=> S-Adenosyl-L-methionine. Reaction R00177 (BKN51_06370), as in step 1 of module M00035.
2. S-Adenosyl-L-methionine <=> S-Adenosylmethioninamine. S-Adenosyl-L-methionine + H+ <=> S-Adenosylmethioninamine + CO2 (R00178, EC 4.1.1.50). Catalysed by S-adenosylmethionine decarboxylase: BKN51_10065.
3. S-Adenosylmethioninamine <=> 5'-Methylthioadenosine. S-Adenosylmethioninamine + Putrescine <=> 5'-Methylthioadenosine + Spermidine (R01920, EC 2.5.1.16). Catalysed by spermidine synthase: BKN51_10070.
4. 5'-Methylthioadenosine <=> 5-Methylthio-D-ribose. Reaction R01401. No gene is listed for this step.
5. 5-Methylthio-D-ribose <=> S-Methyl-5-thio-D-ribose 1-phosphate. Reaction R04143. No gene is listed for this step.
Alternative to steps 4-5: 5'-Methylthioadenosine <=> S-Methyl-5-thio-D-ribose 1-phosphate. 5'-Methylthioadenosine + Orthophosphate <=> Adenine + S-Methyl-5-thio-D-ribose 1-phosphate (R01402, EC 2.4.2.28). Catalysed by purine-nucleoside/S-methyl-5'-thioadenosine phosphorylase / adenosine deaminase: BKN51_21515.
6. S-Methyl-5-thio-D-ribose 1-phosphate <=> S-Methyl-5-thio-D-ribulose 1-phosphate (R04420, EC 5.3.1.23). Catalysed by methylthioribose-1-phosphate isomerase: BKN51_00830, BKN51_06085.
7. S-Methyl-5-thio-D-ribulose 1-phosphate <=> 2,3-Diketo-5-methylthiopentyl-1-phosphate. S-Methyl-5-thio-D-ribulose 1-phosphate <=> 2,3-Diketo-5-methylthiopentyl-1-phosphate + H2O (R07392, EC 4.2.1.109). Catalysed by methylthioribulose-1-phosphate dehydratase: BKN51_06095.
8. 2,3-Diketo-5-methylthiopentyl-1-phosphate <=> 2-Hydroxy-3-keto-5-methylthiopentenyl-1-phosphate. Reaction R07393. No gene is listed for this step.
9. 2-Hydroxy-3-keto-5-methylthiopentenyl-1-phosphate <=> 1,2-Dihydroxy-5-(methylthio)pent-1-en-3-one. Reaction R07394. No gene is listed for this step.
Alternative to steps 8-9: 2,3-Diketo-5-methylthiopentyl-1-phosphate <=> 1,2-Dihydroxy-5-(methylthio)pent-1-en-3-one. 2,3-Diketo-5-methylthiopentyl-1-phosphate + H2O <=> 1,2-Dihydroxy-5-(methylthio)pent-1-en-3-one + Orthophosphate (R07395, EC 3.1.3.77). Catalysed by enolase-phosphatase E1: BKN51_06090.
10. 1,2-Dihydroxy-5-(methylthio)pent-1-en-3-one <=> 4-Methylthio-2-oxobutanoic acid. 1,2-Dihydroxy-5-(methylthio)pent-1-en-3-one + Oxygen <=> 4-Methylthio-2-oxobutanoic acid + Formate (R07364, EC 1.13.11.54). Catalysed by 1,2-dihydroxy-3-keto-5-methylthiopentene dioxygenase: BKN51_06100.
11. 4-Methylthio-2-oxobutanoic acid => L-Methionine. Reaction R07396 or R12507. No gene is listed for this step.

## Photorespiration (module M00532, partly present)
1. D-Ribulose 1,5-bisphosphate <=> 2-Phosphoglycolate + 3-Phospho-D-glycerate. Reaction R03140. No gene is listed for this step.
2. 2-Phosphoglycolate <=> Glycolate. 2-Phosphoglycolate + H2O <=> Glycolate + Orthophosphate (R01334, EC 3.1.3.18). Catalysed by phosphoglycolate phosphatase: BKN51_22670, BKN51_29810, BKN51_37890.
3. Glycolate + Oxygen <=> Glyoxylate + Hydrogen peroxide (R00475, EC 1.1.3.15). Catalysed by glycolate dehydrogenase FAD-linked subunit: BKN51_26850, BKN51_28910, BKN51_32625.
4. Hydrogen peroxide => Oxygen. 2 Hydrogen peroxide <=> Oxygen + 2 H2O (R00009, EC 1.11.1.6). Catalysed by catalase: BKN51_19930, BKN51_31530.
5. From the product of step 3: Glyoxylate + L-Glutamate <=> 2-Oxoglutarate + Glycine. Glycine + 2-Oxoglutarate <=> Glyoxylate + L-Glutamate (R00372, EC 2.6.1.44, 2.6.1.-). Catalysed by alanine-glyoxylate transaminase / serine-glyoxylate transaminase / serine-pyruvate transaminase: BKN51_15530; 2-aminoadipate transaminase: BKN51_33960.
Alternative to step 5: Glyoxylate <=> Glycine. L-Alanine + Glyoxylate <=> Pyruvate + Glycine (R00369, EC 2.6.1.44, 2.6.1.-). Catalysed by alanine-glyoxylate transaminase / serine-glyoxylate transaminase / serine-pyruvate transaminase: BKN51_15530; 2-aminoadipate transaminase: BKN51_33960.
6. Glycine <=> L-Serine. 5,10-Methylenetetrahydrofolate + Glycine + H2O <=> Tetrahydrofolate + L-Serine (R00945, EC 2.1.2.1). Catalysed by glycine hydroxymethyltransferase: glyA (BKN51_08305), BKN51_23805, glyA (BKN51_31025).
7. L-Serine + Glyoxylate <=> Hydroxypyruvate + Glycine (R00588, EC 2.6.1.45). Catalysed by alanine-glyoxylate transaminase / serine-glyoxylate transaminase / serine-pyruvate transaminase: BKN51_15530.
8. Hydroxypyruvate <=> D-Glycerate. D-Glycerate + NAD+ <=> Hydroxypyruvate + NADH + H+ (R01388, EC 1.1.1.26). Catalysed by glyoxylate reductase: BKN51_23660.
9. D-Glycerate <=> 3-Phospho-D-glycerate. Reaction R01514. No gene is listed for this step.
10. From the product of step 7: Glycine <=> Ammonia. Reaction R01221 (BKN51_11155, BKN51_23820, BKN51_01120, BKN51_22300, BKN51_23815, BKN51_11125, BKN51_23810), as in step 4 of module M00621.

## Shikimate pathway, phosphoenolpyruvate + erythrose-4P => chorismate (module M00022, partly present)
1. Phosphoenolpyruvate + D-Erythrose 4-phosphate <=> 2-Dehydro-3-deoxy-D-arabino-heptonate 7-phosphate. Phosphoenolpyruvate + D-Erythrose 4-phosphate + H2O <=> 2-Dehydro-3-deoxy-D-arabino-heptonate 7-phosphate + Orthophosphate (R01826, EC 2.5.1.54). Catalysed by 3-deoxy-7-phosphoheptulonate synthase: BKN51_04720, BKN51_08475, BKN51_14760, BKN51_21565, BKN51_40530, BKN51_41575; 3-deoxy-7-phosphoheptulonate synthase: BKN51_28920.
2. 2-Dehydro-3-deoxy-D-arabino-heptonate 7-phosphate <=> 3-Dehydroquinate. 2-Dehydro-3-deoxy-D-arabino-heptonate 7-phosphate <=> 3-Dehydroquinate + Orthophosphate (R03083, EC 4.2.3.4). Catalysed by 3-dehydroquinate synthase: BKN51_06270.
3. 3-Dehydroquinate <=> 3-Dehydroshikimate. 3-Dehydroquinate <=> 3-Dehydroshikimate + H2O (R03084, EC 4.2.1.10). Catalysed by 3-dehydroquinate dehydratase II: BKN51_06275.
4. 3-Dehydroshikimate <=> Shikimate. Reaction R02413. No gene is listed for this step.
5. Shikimate <=> Shikimate 3-phosphate. ATP + Shikimate <=> ADP + Shikimate 3-phosphate (R02412, EC 2.7.1.71). Catalysed by shikimate kinase: BKN51_06260.
6. Shikimate 3-phosphate <=> 5-O-(1-Carboxyvinyl)-3-phosphoshikimate. Phosphoenolpyruvate + Shikimate 3-phosphate <=> Orthophosphate + 5-O-(1-Carboxyvinyl)-3-phosphoshikimate (R03460, EC 2.5.1.19). Catalysed by 3-phosphoshikimate 1-carboxyvinyltransferase: BKN51_17600, BKN51_26230.
7. 5-O-(1-Carboxyvinyl)-3-phosphoshikimate <=> Chorismate. 5-O-(1-Carboxyvinyl)-3-phosphoshikimate <=> Chorismate + Orthophosphate (R01714, EC 4.2.3.5). Catalysed by chorismate synthase: BKN51_06255.

## Tryptophan biosynthesis, chorismate => tryptophan (module M00023, partly present)
1. Chorismate <=> Anthranilate. Chorismate + Ammonia <=> Anthranilate + Pyruvate + H2O (R00985, EC 4.1.3.27). Catalysed by anthranilate synthase component I: BKN51_21640. Alternatively: Chorismate + L-Glutamine <=> Anthranilate + Pyruvate + L-Glutamate (R00986, EC 4.1.3.27). Catalysed by anthranilate synthase component I: BKN51_21640.
2. Anthranilate <=> N-(5-Phospho-D-ribosyl)anthranilate. N-(5-Phospho-D-ribosyl)anthranilate + Diphosphate <=> Anthranilate + 5-Phospho-alpha-D-ribose 1-diphosphate (R01073, EC 2.4.2.18). Catalysed by anthranilate phosphoribosyltransferase: BKN51_22135.
3. N-(5-Phospho-D-ribosyl)anthranilate <=> 1-(2-Carboxyphenylamino)-1-deoxy-D-ribulose 5-phosphate (R03509, EC 5.3.1.24). Catalysed by phosphoribosyl isomerase A: BKN51_21750.
4. 1-(2-Carboxyphenylamino)-1-deoxy-D-ribulose 5-phosphate <=> Indoleglycerol phosphate. 1-(2-Carboxyphenylamino)-1-deoxy-D-ribulose 5-phosphate <=> Indoleglycerol phosphate + CO2 + H2O (R03508, EC 4.1.1.48). Catalysed by indole-3-glycerol phosphate synthase: BKN51_21630.
5. Indoleglycerol phosphate <=> L-Tryptophan. L-Serine + Indoleglycerol phosphate <=> L-Tryptophan + D-Glyceraldehyde 3-phosphate + H2O (R02722, EC 4.2.1.20). Catalysed by tryptophan synthase alpha chain: BKN51_21620; tryptophan synthase beta chain: BKN51_21625; tryptophan synthase beta chain: BKN51_00865.

## Riboflavin biosynthesis, plants and bacteria, GTP => riboflavin/FMN/FAD (module M00125, partly present)
1. GTP <=> 2,5-Diamino-6-(5-phospho-D-ribosylamino)pyrimidin-4(3H)-one. GTP + 4 H2O <=> Formate + 2,5-Diamino-6-(5-phospho-D-ribosylamino)pyrimidin-4(3H)-one + 2 Orthophosphate (R00425, EC 3.5.4.25). Catalysed by 3,4-dihydroxy 2-butanone 4-phosphate synthase / GTP cyclohydrolase II: BKN51_06435, BKN51_40705.
2. 2,5-Diamino-6-(5-phospho-D-ribosylamino)pyrimidin-4(3H)-one <=> 5-Amino-6-(5'-phosphoribosylamino)uracil. Reaction R03459. No gene is listed for this step.
3. 5-Amino-6-(5'-phosphoribosylamino)uracil <=> 5-Amino-6-(5'-phospho-D-ribitylamino)uracil. Reaction R03458. No gene is listed for this step.
4. 5-Amino-6-(5'-phospho-D-ribitylamino)uracil <=> 5-Amino-6-(1-D-ribitylamino)uracil. Reaction R07280. No gene is listed for this step.
5. New starting compound: D-Ribulose 5-phosphate <=> L-3,4-Dihydroxybutan-2-one 4-phosphate. D-Ribulose 5-phosphate <=> L-3,4-Dihydroxybutan-2-one 4-phosphate + Formate (R07281, EC 4.1.99.12). Catalysed by 3,4-dihydroxy 2-butanone 4-phosphate synthase / GTP cyclohydrolase II: BKN51_06435, BKN51_40705.
6. 5-Amino-6-(1-D-ribitylamino)uracil + L-3,4-Dihydroxybutan-2-one 4-phosphate <=> 6,7-Dimethyl-8-(D-ribityl)lumazine. 5-Amino-6-(1-D-ribitylamino)uracil + L-3,4-Dihydroxybutan-2-one 4-phosphate <=> 6,7-Dimethyl-8-(D-ribityl)lumazine + 2 H2O + Orthophosphate (R04457, EC 2.5.1.78). Catalysed by 6,7-dimethyl-8-ribityllumazine synthase: BKN51_06440.
7. 6,7-Dimethyl-8-(D-ribityl)lumazine <=> Riboflavin. 2 6,7-Dimethyl-8-(D-ribityl)lumazine <=> Riboflavin + 5-Amino-6-(1-D-ribitylamino)uracil (R00066, EC 2.5.1.9). Catalysed by riboflavin synthase: BKN51_06430.
8. Riboflavin <=> FMN. ATP + Riboflavin <=> ADP + FMN (R00549, EC 2.7.1.26). Catalysed by riboflavin kinase / FMN adenylyltransferase: BKN51_03740.
9. FMN <=> FAD. ATP + FMN <=> Diphosphate + FAD (R00161, EC 2.7.7.2). Catalysed by riboflavin kinase / FMN adenylyltransferase: BKN51_03740.

## De novo pyrimidine biosynthesis, glutamine (+ PRPP) => UMP (module M00051, partly present)
1. L-Glutamine <=> Carbamoyl phosphate. Reaction R00575 (BKN51_03400, BKN51_06340, BKN51_06335), as in step 2 of module M00978.
2. Carbamoyl phosphate <=> N-Carbamoyl-L-aspartate. Carbamoyl phosphate + L-Aspartate <=> Orthophosphate + N-Carbamoyl-L-aspartate (R01397, EC 2.1.3.2). Catalysed by aspartate carbamoyltransferase catalytic subunit: BKN51_06320.
3. N-Carbamoyl-L-aspartate <=> (S)-Dihydroorotate. (S)-Dihydroorotate + H2O <=> N-Carbamoyl-L-aspartate (R01993, EC 3.5.2.3). Catalysed by dihydroorotase: pyrC (BKN51_06325).
4. (S)-Dihydroorotate <=> Orotate. (S)-Dihydroorotate + Quinone <=> Orotate + Hydroquinone (R01868, EC 1.3.5.2). Catalysed by dihydroorotate dehydrogenase: BKN51_03950.
5. Orotate + 5-Phospho-alpha-D-ribose 1-diphosphate <=> Orotidine 5'-phosphate. Orotidine 5'-phosphate + Diphosphate <=> Orotate + 5-Phospho-alpha-D-ribose 1-diphosphate (R01870, EC 2.4.2.10). Catalysed by orotate phosphoribosyltransferase: BKN51_32730.
6. Orotidine 5'-phosphate <=> UMP. Orotidine 5'-phosphate <=> UMP + CO2 (R00965, EC 4.1.1.23). Catalysed by orotidine-5'-phosphate decarboxylase: BKN51_06345.

## Menaquinone biosynthesis, chorismate (+ polyprenyl-PP) => menaquinol (module M00116, partly present)
1. Chorismate <=> Isochorismate (R01717, EC 5.4.4.2). Catalysed by isochorismate synthase: BKN51_14815, BKN51_29255.
2. Isochorismate <=> 2-Succinyl-5-enolpyruvyl-6-hydroxy-3-cyclohexene-1-carboxylate. Isochorismate + 2-Oxoglutarate <=> 2-Succinyl-5-enolpyruvyl-6-hydroxy-3-cyclohexene-1-carboxylate + CO2 (R08165, EC 2.2.1.9). Catalysed by 2-succinyl-5-enolpyruvyl-6-hydroxy-3-cyclohexene-1-carboxylate synthase: BKN51_36720.
3. 2-Succinyl-5-enolpyruvyl-6-hydroxy-3-cyclohexene-1-carboxylate <=> (1R,6R)-6-Hydroxy-2-succinylcyclohexa-2,4-diene-1-carboxylate. Reaction R08166. No gene is listed for this step.
4. (1R,6R)-6-Hydroxy-2-succinylcyclohexa-2,4-diene-1-carboxylate <=> 2-Succinylbenzoate. 2-Succinylbenzoate + H2O <=> (1R,6R)-6-Hydroxy-2-succinylcyclohexa-2,4-diene-1-carboxylate (R04031, EC 4.2.1.113). Catalysed by o-succinylbenzoate synthase: BKN51_10690, BKN51_14180, BKN51_15865, BKN51_30040.
5. 2-Succinylbenzoate <=> 2-Succinylbenzoyl-CoA. ATP + 2-Succinylbenzoate + CoA <=> AMP + Diphosphate + 2-Succinylbenzoyl-CoA (R04030, EC 6.2.1.26). Catalysed by o-succinylbenzoate---CoA ligase: BKN51_36710.
6. 2-Succinylbenzoyl-CoA <=> 1,4-Dihydroxy-2-naphthoyl-CoA. 2-Succinylbenzoyl-CoA <=> 1,4-Dihydroxy-2-naphthoyl-CoA + H2O (R07263, EC 4.1.3.36). Catalysed by naphthoate synthase: BKN51_36715.
7. 1,4-Dihydroxy-2-naphthoyl-CoA <=> 1,4-Dihydroxy-2-naphthoate. Reaction R07262. No gene is listed for this step.
8. 1,4-Dihydroxy-2-naphthoate + all-trans-Polyprenyl diphosphate <=> Demethylmenaquinol. all-trans-Polyprenyl diphosphate + 1,4-Dihydroxy-2-naphthoate <=> Demethylmenaquinol + Diphosphate + CO2 (R10757, EC 2.5.1.74). Catalysed by 1,4-dihydroxy-2-naphthoate polyprenyltransferase: BKN51_36705.
9. Demethylmenaquinol <=> Menaquinol. Reaction R09736. No gene is listed for this step.

## F420 biosynthesis, archaea (module M00378, partly present)
1. 5-Amino-6-(1-D-ribitylamino)uracil <=> 5-Amino-5-(4-hydroxybenzyl)-6-(D-ribitylimino)-5,6-dihydrouracil. 5-Amino-6-(1-D-ribitylamino)uracil + L-Tyrosine + S-Adenosyl-L-methionine <=> 5-Amino-5-(4-hydroxybenzyl)-6-(D-ribitylimino)-5,6-dihydrouracil + Iminoglycine + L-Methionine + 5'-Deoxyadenosine (R12161, EC 2.5.1.147). Catalysed by FO synthase: fbiC (BKN51_01275).
2. 5-Amino-5-(4-hydroxybenzyl)-6-(D-ribitylimino)-5,6-dihydrouracil <=> 7,8-Didemethyl-8-hydroxy-5-deazariboflavin. 5-Amino-5-(4-hydroxybenzyl)-6-(D-ribitylimino)-5,6-dihydrouracil + S-Adenosyl-L-methionine <=> 7,8-Didemethyl-8-hydroxy-5-deazariboflavin + Ammonia + L-Methionine + 5'-Deoxyadenosine (R12162, EC 4.3.1.32). Catalysed by FO synthase: fbiC.
3. New starting compound: (2S)-2-Phospholactate <=> (2S)-Lactyl-2-diphospho-5'-guanosine. (2S)-2-Phospholactate + GTP <=> (2S)-Lactyl-2-diphospho-5'-guanosine + Diphosphate (R09397, EC 2.7.7.68). Catalysed by 2-phospho-L-lactate/phosphoenolpyruvate guanylyltransferase: BKN51_24230.
4. (2S)-Lactyl-2-diphospho-5'-guanosine + 7,8-Didemethyl-8-hydroxy-5-deazariboflavin <=> Coenzyme F420-0. 7,8-Didemethyl-8-hydroxy-5-deazariboflavin + (2S)-Lactyl-2-diphospho-5'-guanosine <=> Coenzyme F420-0 + GMP (R09398, EC 2.7.8.28). Catalysed by LPPG:FO 2-phospho-L-lactate transferase: BKN51_39155.
5. Coenzyme F420-0 <=> Coenzyme F420-1. Coenzyme F420-0 + GTP + L-Glutamate <=> Coenzyme F420-1 + GDP + Orthophosphate (R09399, EC 6.3.2.31). Catalysed by dehydro coenzyme F420 reductase / coenzyme F420-0:L-glutamate ligase / coenzyme F420-1:gamma-L-glutamate ligase: BKN51_39150.
6. Coenzyme F420-1 <=> Coenzyme F420. Coenzyme F420-1 + GTP + L-Glutamate <=> Coenzyme F420 + GDP + Orthophosphate (R09400, EC 6.3.2.34). Catalysed by dehydro coenzyme F420 reductase / coenzyme F420-0:L-glutamate ligase / coenzyme F420-1:gamma-L-glutamate ligase: BKN51_39150.

## Purine degradation, xanthine => urea (module M00546, partly present)
1. Xanthine <=> Urate. Xanthine + NAD+ + H2O <=> Urate + NADH + H+ (R02103, EC 1.17.1.4). Catalysed by xanthine dehydrogenase YagR molybdenum-binding subunit: BKN51_12160; xanthine dehydrogenase YagS FAD-binding subunit: BKN51_12155.
2. Urate <=> 5-Hydroxyisourate. Urate + Oxygen + H2O <=> 5-Hydroxyisourate + Hydrogen peroxide (R02106, EC 1.7.3.3). Catalysed by urate oxidase: BKN51_23245.
3. 5-Hydroxyisourate <=> 5-Hydroxy-2-oxo-4-ureido-2,5-dihydro-1H-imidazole-5-carboxylate. 5-Hydroxyisourate + H2O <=> 5-Hydroxy-2-oxo-4-ureido-2,5-dihydro-1H-imidazole-5-carboxylate (R06601, EC 3.5.2.17). Catalysed by 5-hydroxyisourate hydrolase: BKN51_23240.
4. 5-Hydroxy-2-oxo-4-ureido-2,5-dihydro-1H-imidazole-5-carboxylate <=> (S)-Allantoin. 5-Hydroxy-2-oxo-4-ureido-2,5-dihydro-1H-imidazole-5-carboxylate <=> (S)-Allantoin + CO2 (R06604, EC 4.1.1.97). Catalysed by 2-oxo-4-hydroxy-4-carboxy-5-ureidoimidazoline decarboxylase: BKN51_23235.
5. (S)-Allantoin <=> Allantoate. (S)-Allantoin + H2O <=> Allantoate (R02425, EC 3.5.2.5). Catalysed by allantoinase: BKN51_23225.
6. Allantoate <=> Urea. Allantoate + H2O <=> (S)-Ureidoglycolate + Urea (R02422, EC 3.5.3.4). Catalysed by allantoicase: BKN51_23220.

## Adenine ribonucleotide degradation, AMP => Urate (module M00958, partly present)
1. AMP <=> IMP. Reaction R00181. No gene is listed for this step.
2. IMP <=> Inosine. IMP + H2O <=> Inosine + Orthophosphate (R01126, EC 3.1.3.5). Catalysed by 5'-nucleotidase: BKN51_33040; 5'-nucleotidase: BKN51_29855.
3. From the substrate of step 1: AMP <=> Adenosine. AMP + H2O <=> Adenosine + Orthophosphate (R00183, EC 3.1.3.5). Catalysed by 5'-nucleotidase: BKN51_33040; 5'-nucleotidase: BKN51_29855.
4. Adenosine <=> Inosine. Adenosine + H2O <=> Inosine + Ammonia (R01560, EC 3.5.4.4). Catalysed by adenosine deaminase: BKN51_21270, BKN51_38450; purine-nucleoside/S-methyl-5'-thioadenosine phosphorylase / adenosine deaminase: BKN51_21515.
5. Inosine <=> Hypoxanthine. Inosine + Orthophosphate <=> Hypoxanthine + alpha-D-Ribose 1-phosphate (R01863, EC 2.4.2.1). Catalysed by purine-nucleoside phosphorylase: BKN51_38635; purine-nucleoside/S-methyl-5'-thioadenosine phosphorylase / adenosine deaminase: BKN51_21515.
6. Hypoxanthine <=> Xanthine. Hypoxanthine + NAD+ + H2O <=> Xanthine + NADH + H+ (R01768, EC 1.17.1.4). Catalysed by xanthine dehydrogenase YagR molybdenum-binding subunit: BKN51_12160; xanthine dehydrogenase YagS FAD-binding subunit: BKN51_12155.
7. Xanthine <=> Urate. Reaction R02103 (BKN51_12160, BKN51_12155), as in step 1 of module M00546.

## NAD biosynthesis, tryptophan => quinolinate => NAD (module M00912, partly present)
1. L-Tryptophan <=> L-Formylkynurenine. L-Tryptophan + Oxygen <=> L-Formylkynurenine (R00678, EC 1.13.11.11). Catalysed by tryptophan 2,3-dioxygenase: BKN51_01010.
2. L-Formylkynurenine <=> L-Kynurenine. Reaction R01959. No gene is listed for this step.
3. L-Kynurenine <=> 3-Hydroxy-L-kynurenine. L-Kynurenine + Oxygen + NADPH + H+ <=> 3-Hydroxy-L-kynurenine + NADP+ + H2O (R01960, EC 1.14.13.9). Catalysed by kynurenine 3-monooxygenase: BKN51_19420.
4. 3-Hydroxy-L-kynurenine <=> 3-Hydroxyanthranilate. 3-Hydroxy-L-kynurenine + H2O <=> 3-Hydroxyanthranilate + L-Alanine (R02668, EC 3.7.1.3). Catalysed by kynureninase: BKN51_01015, BKN51_25675.
5. 3-Hydroxyanthranilate <=> 2-Amino-3-carboxymuconate semialdehyde. Reaction R02665. No gene is listed for this step.
6. 2-Amino-3-carboxymuconate semialdehyde <=> Quinolinate. Quinolinate + H2O <=> 2-Amino-3-carboxymuconate semialdehyde (R04293). Non-enzymatic.
7. Quinolinate <=> Nicotinate D-ribonucleotide. Reaction R03348 (BKN51_21965), as in step 3 of module M00115.
8. Nicotinate D-ribonucleotide <=> Deamino-NAD+. Reaction R03005 (BKN51_02215), as in step 4 of module M00115.
9. Deamino-NAD+ <=> NAD+. Reaction R00257 (BKN51_40120), as in step 5 of module M00115.

## Thiamine biosynthesis, prokaryotes, AIR (+ DXP/glycine) => TMP/TPP (module M00895, partly present)
1. Sulfur-carrier protein <=> Adenylyl-[sulfur-carrier protein]. Reaction R07459. No gene is listed for this step.
2. Adenylyl-[sulfur-carrier protein] <=> Thiocarboxy-[sulfur-carrier protein]. Reaction R07461. No gene is listed for this step.
3. New starting compound: Glycine <=> Iminoglycine. Glycine + Oxygen <=> Iminoglycine + Hydrogen peroxide (R07463, EC 1.4.3.19). Catalysed by glycine oxidase: BKN51_30225.
4. 1-Deoxy-D-xylulose 5-phosphate + Iminoglycine + Thiocarboxy-[sulfur-carrier protein] <=> 2-[(2R,5Z)-2-Carboxy-4-methylthiazol-5(2H)-ylidene]ethyl phosphate. 1-Deoxy-D-xylulose 5-phosphate + Iminoglycine + Thiocarboxy-[sulfur-carrier protein] <=> 2-[(2R,5Z)-2-Carboxy-4-methylthiazol-5(2H)-ylidene]ethyl phosphate + Sulfur-carrier protein + 2 H2O (R10247, EC 2.8.1.10). Catalysed by thiazole synthase: thiG (BKN51_30215).
5. 2-[(2R,5Z)-2-Carboxy-4-methylthiazol-5(2H)-ylidene]ethyl phosphate <=> 2-(2-Carboxy-4-methylthiazol-5-yl)ethyl phosphate. Reaction R09977. No gene is listed for this step.
6. New starting compound: Aminoimidazole ribotide <=> 4-Amino-2-methyl-5-(phosphooxymethyl)pyrimidine. Aminoimidazole ribotide + S-Adenosyl-L-methionine <=> 4-Amino-2-methyl-5-(phosphooxymethyl)pyrimidine + 5'-Deoxyadenosine + L-Methionine + Formate + CO (R03472, EC 4.1.99.17). Catalysed by phosphomethylpyrimidine synthase: BKN51_30170.
7. 4-Amino-2-methyl-5-(phosphooxymethyl)pyrimidine <=> 4-Amino-5-hydroxymethyl-2-methylpyrimidine diphosphate. ATP + 4-Amino-2-methyl-5-(phosphooxymethyl)pyrimidine <=> ADP + 4-Amino-5-hydroxymethyl-2-methylpyrimidine diphosphate (R04509, EC 2.7.4.7). Catalysed by hydroxymethylpyrimidine/phosphomethylpyrimidine kinase: BKN51_30175, BKN51_30200.
8. 4-Amino-5-hydroxymethyl-2-methylpyrimidine diphosphate + 2-(2-Carboxy-4-methylthiazol-5-yl)ethyl phosphate <=> Thiamin monophosphate. 4-Amino-5-hydroxymethyl-2-methylpyrimidine diphosphate + 2-(2-Carboxy-4-methylthiazol-5-yl)ethyl phosphate <=> Thiamin monophosphate + Diphosphate + CO2 (R10712, EC 2.5.1.3). Catalysed by thiamine-phosphate pyrophosphorylase: BKN51_30230.
9. Thiamin monophosphate <=> Thiamin diphosphate. ATP + Thiamin monophosphate <=> ADP + Thiamin diphosphate (R00617, EC 2.7.4.16). Catalysed by thiamine-monophosphate kinase: BKN51_07255, BKN51_14515, BKN51_24145.

## Pyrimidine degradation, uracil => beta-alanine, thymine => 3-aminoisobutanoate (module M00046, partly present)
1. Uracil <=> 5,6-Dihydrouracil. Reaction R00978 or R00977. No gene is listed for this step.
2. 5,6-Dihydrouracil <=> 3-Ureidopropionate. 5,6-Dihydrouracil + H2O <=> 3-Ureidopropionate (R02269, EC 3.5.2.2). Catalysed by dihydropyrimidinase: BKN51_02480.
3. 3-Ureidopropionate <=> beta-Alanine. 3-Ureidopropionate + H2O <=> beta-Alanine + CO2 + Ammonia (R00905, EC 3.5.1.6). Catalysed by beta-ureidopropionase: BKN51_02485; beta-ureidopropionase / N-carbamoyl-L-amino-acid hydrolase: BKN51_40395.
4. New starting compound: Thymine <=> (R)-5,6-Dihydrothymine. Reaction R01415 or R11026. No gene is listed for this step.
5. (R)-5,6-Dihydrothymine <=> (R)-3-Ureidoisobutyrate. (R)-5,6-Dihydrothymine + H2O <=> (R)-3-Ureidoisobutyrate (R03055, EC 3.5.2.2). Catalysed by dihydropyrimidinase: BKN51_02480.
6. (R)-3-Ureidoisobutyrate <=> (R)-3-Amino-2-methylpropanoate. (R)-3-Ureidoisobutyrate + H2O <=> (R)-3-Amino-2-methylpropanoate + CO2 + Ammonia (R04666, EC 3.5.1.6). Catalysed by beta-ureidopropionase: BKN51_02485; beta-ureidopropionase / N-carbamoyl-L-amino-acid hydrolase: BKN51_40395.

## Tyrosine degradation, tyrosine => homogentisate (module M00044, partly present)
1. L-Tyrosine <=> 3-(4-Hydroxyphenyl)pyruvate. L-Tyrosine + 2-Oxoglutarate <=> 3-(4-Hydroxyphenyl)pyruvate + L-Glutamate (R00734, EC 2.6.1.1, 2.6.1.9). Catalysed by aspartate aminotransferase: BKN51_20730, BKN51_37280; histidinol-phosphate aminotransferase: BKN51_00630, BKN51_21820, BKN51_35535.
2. 3-(4-Hydroxyphenyl)pyruvate <=> Homogentisate. 3-(4-Hydroxyphenyl)pyruvate + Oxygen <=> Homogentisate + CO2 (R02521, EC 1.13.11.27). Catalysed by 4-hydroxyphenylpyruvate dioxygenase: BKN51_27805.
3. Homogentisate <=> 4-Maleylacetoacetate. Homogentisate + Oxygen <=> 4-Maleylacetoacetate (R02519, EC 1.13.11.5). Catalysed by homogentisate 1,2-dioxygenase: BKN51_34815.
4. 4-Maleylacetoacetate <=> 4-Fumarylacetoacetate. Reaction R03181. No gene is listed for this step.
5. 4-Fumarylacetoacetate <=> Acetoacetate + Fumarate. Acetoacetate + Fumarate <=> 4-Fumarylacetoacetate + H2O (R01364, EC 3.7.1.2). Catalysed by fumarylacetoacetase: BKN51_18785.

## Dihydrokalafungin biosynthesis, octaketide => dihydrokalafungin (module M00779, partly present)
1. Octaketide bicyclic intermediate <=> (S)-Chiral alcohol. Octaketide bicyclic intermediate + NADPH + H+ <=> (S)-Chiral alcohol + NADP+ (R09306, EC 1.1.1.-). Catalysed by ketoreductase RED1: BKN51_03560.
2. (S)-Chiral alcohol <=> (S)-Hemiketal (R09307). Catalysed by ketoreductase RED1: BKN51_03560.
3. (S)-Hemiketal <=> (S)-DNPA. (S)-Hemiketal <=> (S)-DNPA + H2O (R09308, EC 4.2.1.-). Catalysed by ketoreductase RED1: BKN51_03560; dehydratase: BKN51_02340.
4. (S)-DNPA <=> 6-Deoxydihydrokalafungin. Reaction R06695. No gene is listed for this step.
5. 6-Deoxydihydrokalafungin => Dihydrokalafungin. 6-Deoxydihydrokalafungin + Reduced FMN + Oxygen <=> Dihydrokalafungin + FMN + H2O (R09314). No gene is listed for this reaction. Then: Reduced FMN + NAD+ <=> FMN + NADH + H+ (R05705). No gene is listed for this reaction. Then: 6-Deoxydihydrokalafungin + Oxygen <=> Dihydrokalafungin + H2O (R06696). Catalysed by C-6 monooxygenase: BKN51_13910.

## Fatty acid biosynthesis, initiation (module M00082, partly present)
1. Acetyl-CoA <=> Malonyl-CoA. ATP + Acetyl-CoA + HCO3- <=> ADP + Orthophosphate + Malonyl-CoA (R00742, EC 6.4.1.2). Catalysed by acetyl-CoA/propionyl-CoA/long-chain acyl-CoA carboxylase, biotin carboxylase, biotin carboxyl carrier protein: BKN51_38755.
2. Malonyl-CoA <=> Malonyl-[acyl-carrier protein]. Malonyl-CoA + Acyl-carrier protein <=> CoA + Malonyl-[acyl-carrier protein] (R01626, EC 2.3.1.39). Catalysed by [acyl-carrier-protein] S-malonyltransferase: BKN51_07100, BKN51_22550.
3. From the substrate of step 1: Acetyl-CoA <=> Acetyl-[acyl-carrier protein]. Reaction R01624. No gene is listed for this step.
4. Acetyl-[acyl-carrier protein] + Malonyl-[acyl-carrier protein] <=> Acetoacetyl-[acp]. Acetyl-[acyl-carrier protein] + Malonyl-[acyl-carrier protein] <=> Acetoacetyl-[acp] + CO2 + Acyl-carrier protein (R04355, EC 2.3.1.179). Catalysed by 3-oxoacyl-[acyl-carrier-protein] synthase II: BKN51_22565, BKN51_40650.
Alternative to steps 3-4: Acetyl-CoA + Malonyl-[acyl-carrier protein] <=> Acetoacetyl-[acp]. Acetyl-CoA + Malonyl-[acyl-carrier protein] <=> Acetoacetyl-[acp] + CoA + CO2 (R10707, EC 2.3.1.180). Catalysed by 3-oxoacyl-[acyl-carrier-protein] synthase III: BKN51_22555, BKN51_28060, BKN51_35500, BKN51_41135.

## Ketone body biosynthesis, acetyl-CoA => acetoacetate/3-hydroxybutyrate/acetone (module M00088, partly present)
1. Acetyl-CoA <=> Acetoacetyl-CoA. Reaction R00238 (BKN51_01040, BKN51_05125, BKN51_05245, BKN51_05265, BKN51_25245, BKN51_26920, BKN51_27870, BKN51_33270, BKN51_05720, BKN51_11850, BKN51_40505), as in step 28 of module M00087.
2. Acetoacetyl-CoA + Acetyl-CoA <=> (S)-3-Hydroxy-3-methylglutaryl-CoA. Reaction R01978. No gene is listed for this step.
3. (S)-3-Hydroxy-3-methylglutaryl-CoA <=> Acetoacetate + Acetyl-CoA. Reaction R01360 (BKN51_08645, BKN51_38930), as in step 8 of module M00036.
4. Acetoacetate <=> (R)-3-Hydroxybutanoate. (R)-3-Hydroxybutanoate + NAD+ <=> Acetoacetate + NADH + H+ (R01361, EC 1.1.1.30). Catalysed by 3-hydroxybutyrate dehydrogenase: BKN51_31280.
5. From the product of step 3: Acetoacetate <=> Acetone. Acetoacetate <=> Acetone + CO2 (R01366, EC 4.1.1.4). Catalysed by acetoacetate decarboxylase: BKN51_03565.

## Molybdenum cofactor biosynthesis, GTP => molybdenum cofactor (module M00880, partly present)
1. GTP <=> (8S)-3',8-Cyclo-7,8-dihydroguanosine 5'-triphosphate. GTP + S-Adenosyl-L-methionine + Reduced acceptor <=> (8S)-3',8-Cyclo-7,8-dihydroguanosine 5'-triphosphate + 5'-Deoxyadenosine + L-Methionine + Acceptor (R09394, EC 4.1.99.22). Catalysed by GTP 3',8-cyclase: BKN51_29885.
2. (8S)-3',8-Cyclo-7,8-dihydroguanosine 5'-triphosphate <=> Precursor Z. (8S)-3',8-Cyclo-7,8-dihydroguanosine 5'-triphosphate + H2O <=> Precursor Z + Diphosphate (R11372, EC 4.6.1.17). Catalysed by cyclic pyranopterin monophosphate synthase: BKN51_29915.
3. Precursor Z <=> Molybdopterin. Precursor Z + 2 Thiocarboxy-[sulfur-carrier protein] <=> Molybdopterin + 2 Sulfur-carrier protein (R09395, EC 2.8.1.12). Catalysed by molybdopterin synthase catalytic subunit: BKN51_29905.
4. Molybdopterin <=> Adenylated molybdopterin. Reaction R09726. No gene is listed for this step.
5. Adenylated molybdopterin <=> Molybdoenzyme molybdenum cofactor. Adenylated molybdopterin + Molybdate <=> Molybdoenzyme molybdenum cofactor + AMP + H2O (R09735, EC 2.10.1.1). Catalysed by molybdopterin molybdotransferase: BKN51_28605, BKN51_30100.

## Betaine degradation, bacteria, betaine => pyruvate (module M00975, partly present)
1. Betaine <=> N,N-Dimethylglycine. Reaction R13016. No gene is listed for this step.
2. N,N-Dimethylglycine <=> Sarcosine. N,N-Dimethylglycine + Tetrahydrofolate + Oxygen <=> Sarcosine + 5,10-Methylenetetrahydrofolate + Hydrogen peroxide (R01564, EC 1.5.3.10). Catalysed by dimethylglycine oxidase: BKN51_27315.
